Gut microbiome atlas model msp_1264c: Porphyrin and chlorophyll metabolism
Organism: Dielma fastidiosa (metagenomic species pangenome msp_1264c)
5 reactions.
The model file names no subsystems; reactions are grouped by the subsystem or pathway that their identifiers have in BiGG, VMH, KEGG or MetaCyc, so a group may be only a fragment of its pathway.

1. 5-Aminolevulinate hydro-lyase(adding 5-aminolevulinate and, EC 4.2.1.24
   2 5-Aminolevulinate => 2 H2O + H+ + Porphobilinogen  (cytosol)

2. Porphobilinogen ammonia-lyase (polymerizing), EC 2.5.1.61, 4.3.1.8
   H2O + 4 Porphobilinogen => 4 NH3 + Hydroxymethylbilane  (cytosol)

3. Hydroxymethylbilane hydro-lyase(cyclizing), EC 4.2.1.75
   Hydroxymethylbilane <=> H2O + UroporphyrinogenIII  (cytosol)

4. S-Adenosyl-L-methionine:uroporphyrin-III C-methyltransferase, EC 2.1.1.107
   2 S-Adenosyl-L-methionine + UroporphyrinogenIII <=> 2 S-Adenosyl-homocysteine + 2 H+ + Precorrin 2  (cytosol)

5. L-Glutamate:tRNA(Glu) ligase (AMP-forming), EC 6.1.1.17, 6.1.1.24
   ATP + L-Glutamate + H+ + tRNA-Glu => PPi + AMP + L-Glutamyl-tRNA-Glu  (cytosol)